Exchange and demand reactions in an organism or community that the file does not name
Subsystem of Alicyclo (Total-RD/BioModTool), a genome-scale metabolic model of an organism or community that the file does not name. It holds 10 reactions.

Boundary reactions, external_Species, both ways: 0; 0; 0; 0; 0; 0; 0; 0; 0; 0.